metaCycRxns (SysBioChalmers/RAVEN): indole-3-acetate biosynthesis II
Organism: an organism or community that the file does not name
12 reactions.

reaction | equation | compartment | EC | gene rule | PMID
L-Tryptophan decarboxy-lyase | H+ + L-Tryptophan → CO2 + Tryptamine | several | 4.1.1.105 | - | -
tryptamine,NADPH:oxygen oxidoreductase (N-hydroxylating) | NADPH + O2 + Tryptamine → N-Hydroxyl-tryptamine + NADP + H2O | several | - | - | -
N-hydroxyl-tryptamine oxidoreductase | an oxidized electron carrier + N-Hydroxyl-tryptamine → A(H2) + 3-Indoleacetaldoxime | several | - | - | -
3-Indoleacetaldoxime hydro-lyase | 3-Indoleacetaldoxime → 3-Indoleacetonitrile + H2O | several | 4.99.1.6 | - | -
indole-3-acetonitrile hydratase | 3-Indoleacetonitrile + H2O → Indole-3-acetamide | several | 4.2.1.84 | - | 11607511
Indole-3-acetamide amidohydrolase | Indole-3-acetamide + H2O → NH3 + Indoleacetate | several | 3.5.1.4 | - | -
3-Indoleacetonitrile aminohydrolase | 3-Indoleacetonitrile + 2 H2O → NH3 + Indoleacetate | several | 3.5.5.1 | - | -
CYP79B1 | O2 + Red-NADPH-Hemoprotein-Reductases + L-Tryptophan → N2-hydroxy-L-tryptophan + Flavin + H+ + H2O | several | - | - | -
N-hydroxy-L-tryptophan N-monooxygenase | N2-hydroxy-L-tryptophan + O2 + Red-NADPH-Hemoprotein-Reductases → N2,N2-dihydroxy-L-tryptophan + Flavin + H2O | several | - | - | 10922360, 10681464, 12464638, 12464264
N,N-dihydroxy-L-tryptophan carboxy-lyase | N2,N2-dihydroxy-L-tryptophan + H+ → CO2 + 3-Indoleacetaldoxime + H2O | several | - | - | 10922360, 10681464, 12464638, 12464264
L-Tryptophan:2-oxoglutarate aminotransferase | 2-Oxoglutarate + L-Tryptophan ⇌ L-Glutamate + Indolepyruvate | several | 2.6.1.27 | - | -
indole-3-pyruvate monooxygenase | Indolepyruvate + NADPH + O2 + H+ → CO2 + Indoleacetate + NADP + H2O | several | 1.14.13.168 | - | 22025724, 22025721